Model Exported from COBRA Toolbox (hongzhonglu/yeast_GEM_multi_omics_analysis): Riboflavin metabolism
Organism: Saccharomyces cerevisiae S288C
13 reactions and 14 genes.

reaction | equation | compartment | EC | gene rule | PMID
r_0038: 3,4-dihydroxy-2-butanone-4-phosphate synthase | D-ribulose 5-phosphate => 2-hydroxy-3-oxobutyl phosphate + formate + H+ | cytoplasm | - | RIB3 [YDR487C] | -
r_0967: riboflavin synthase | 2-hydroxy-3-oxobutyl phosphate + 5-amino-6-(D-ribitylamino)uracil => 6,7-dimethyl-8-(1-D-ribityl)lumazine + H+ + 2 H2O + phosphate | cytoplasm | - | RIB4 [YOL143C] | -
r_0968: riboflavin synthase | 2 6,7-dimethyl-8-(1-D-ribityl)lumazine + H+ => 5-amino-6-(D-ribitylamino)uracil + riboflavin | cytoplasm | - | RIB5 [YBR256C] | -
r_0965: riboflavin kinase | ATP + riboflavin => ADP + FMN + H+ | cytoplasm | - | FMN1 [YDR236C] | -
r_0440: FMN adenylyltransferase | ATP + FMN + H+ => diphosphate + FAD | cytoplasm | - | FAD1 [YDL045C] | -
r_4216: riboflavin-5-phosphate phosphohydrolase | FMN + H2O <=> phosphate + riboflavin | cytoplasm | - | DIA3 [YDL024C] | -
r_0116: acid phosphatase (secreted) | FMN + H2O => phosphate + riboflavin | cytoplasm | - | PHO5 [YBR093C] or PHO11 [YAR071W] or PHO3 [YBR092C] or PHO12 [YHR215W] | -
r_0525: GTP cyclohydrolase II | GTP + 3 H2O => 2,5-diamino-4-hydroxy-6-(5-phosphoribosylamino)pyrimidine + diphosphate + formate + 2 H+ | cytoplasm | - | RIB1 [YBL033C] | -
r_0015: 2,5-diamino-6-ribosylamino-4(3H)-pyrimidinone 5'-phosphate reductase (NADPH) | 2,5-diamino-4-hydroxy-6-(5-phosphoribosylamino)pyrimidine + H+ + NADPH => 2,5-diamino-6-(5-phosphono)ribitylamino-4(3H)-pyrimidinone + NADP(+) | cytoplasm | - | RIB7 [YBR153W] | -
r_0014: 2,5-diamino-6-ribitylamino-4(3H)-pyrimidinone 5'-phosphate deaminase | 2,5-diamino-6-(5-phosphono)ribitylamino-4(3H)-pyrimidinone + H+ + H2O => 5-amino-6-(5-phosphoribitylamino)uracil + ammonium | cytoplasm | - | RIB2 [YOL066C] | -
r_2030: pyrimidine phosphatase | 5-amino-6-(5-phosphoribitylamino)uracil + H2O => 5-amino-6-(D-ribitylamino)uracil + phosphate | cytoplasm | - | - | -
r_0966: riboflavin kinase | ATP + riboflavin => ADP + FMN + H+ | cytoplasm | - | FMN1 [YDR236C] | -
r_4754: flavin prenyltransferase | dimethylallyl phosphate + FMNH2 <=> phosphate + prenylated FMNH2 | cytoplasm | - | PAD1 [YDR538W] | -

Genes: RIB2, RIB7, RIB3, PHO5, PHO11, PHO3, PHO12, FAD1, RIB1, FMN1, RIB4, RIB5, DIA3, PAD1